Organism: Mus musculus
Category: Metabolic
Propagated by homology from PW038992

Description
A triglyceride (TG, triacylglycerol, TAG, or triacylglyceride) is an ester derived from glycerol and three fatty acids. Triglycerides are the main constituents of body fat in humans and other animals, as well as vegetable fat. They are also present in the blood to enable the bidirectional transference of adipose fat and blood glucose from the liver, and are a major component of human skin oils (Wikipedia). De novo biosynthesis of triglycerides is also known as the phosphatidic acid pathway, and it is mainly associated with the liver and adipose tissue. All membrane-localized enzymes are coloured dark green in the image. First, dihydroxyacetone phosphate (or glycerone phosphate) from glycolysis is used by the cytosolic enzyme glycerol-3-phosphate dehydrogenase [NAD(+)] to synthesize sn-glycerol 3-phosphate. Second, the mitochondrial outer membrane enzyme glycerol-3-phosphate acyltransferase esterifies an acyl-group to the sn-1 position of sn-glycerol 3-phosphate to form 1-acyl-sn-glycerol 3-phosphate (lysophosphatidic acid or LPA). The next three steps are localized to the endoplasmic reticulum membrane. The enzyme 1-acyl-sn-glycerol-3-phosphate acyltransferase converts LPA into phosphatidic acid (1,2-diacyl-sn-glycerol 3-phosphate) by esterifying an acyl-group to the sn-2 position of the glycerol backbone. Next, magnesium-dependent phosphatidate phosphatase catalyzes the conversion of phosphatidic acid into diacylglycerol. Last, the enzyme diacylglycerol O-acyltransferase synthesizes triacylglycerol from diacylglycerol and a fatty acyl-CoA.

Reactions
1. NADH + Dihydroxyacetone phosphate + Hydrogen Ion => NAD + Glycerol 3-phosphate; catalyst: Glycerol-3-phosphate dehydrogenase [NAD(+)], cytoplasmic (Gpd1)
2. Anteisoheneicosanoyl-CoA + Glycerol 3-phosphate => Coenzyme A + LPA(a-21:0/0:0); catalyst: Glycerol-3-phosphate acyltransferase 1, mitochondrial (Gpam)
3. Transport: LPA(a-21:0/0:0) [Mitochondrial Outer Membrane] => LPA(a-21:0/0:0) [Endoplasmic Reticulum Membrane]
4. Stearoyl-CoA + LPA(a-21:0/0:0) => Coenzyme A + PA(a-21:0/18:0); catalyst: 1-acyl-sn-glycerol-3-phosphate acyltransferase beta (Agpat2)
5. Water + PA(a-21:0/18:0) => DG(a-21:0/18:0/0:0) + Phosphate; catalyst: Phosphatidate phosphatase LPIN1 (Lpin1)
6. DG(a-21:0/18:0/0:0) + Isopentadecanoyl-CoA => Coenzyme A + TG(a-21:0/18:0/i-15:0); catalyst: Diacylglycerol O-acyltransferase 1 (Dgat1)

Linked pathways
Glycolysis via Dihydroxyacetone phosphate

Proteins
Diacylglycerol O-acyltransferase 1 (Dgat1, Q9Z2A7); Glycerol-3-phosphate acyltransferase 1, mitochondrial (Gpam, Q61586); Phosphatidate phosphatase LPIN1 (Lpin1, Q91ZP3); 1-acyl-sn-glycerol-3-phosphate acyltransferase beta (Agpat2, Q8K3K7); Glycerol-3-phosphate dehydrogenase [NAD(+)], cytoplasmic (Gpd1, P13707)

Metabolites
Anteisoheneicosanoyl-CoA; Coenzyme A; DG(a-21:0/18:0/0:0); Dihydroxyacetone phosphate; Glycerol 3-phosphate; Hydrogen Ion; Isopentadecanoyl-CoA; LPA(a-21:0/0:0); NAD; NADH; PA(a-21:0/18:0); Phosphate; Stearoyl-CoA; TG(a-21:0/18:0/i-15:0); Water

References
PMID 8944226

Pathway: De Novo Triacylglycerol Biosynthesis TG(a-21:0/18:0/i-15:0) (SMP0103186, PW104226)